Drug metabolism - cytochrome P450 in Legionella pneumophila str. Corby
Subsystem of 400673.7 (emmamglass/PATHGENN), a genome-scale metabolic model of Legionella pneumophila str. Corby. It holds 5 reactions and 10 genes.
The model file names no subsystems; reactions are grouped by the subsystem or pathway that their identifiers have in BiGG, VMH, KEGG or MetaCyc, so a group may be only a fragment of its pathway.
Identifiers like lpc:LPC_1984 are KEGG genes, often of other species, which seem to stand in for this genome's matching genes.

1. 2-phenyl-1,3-propanediol monocarbamate:NAD+ oxidoreductase, EC 1.1.1.1
   2-Phenyl-1,3-propanediol monocarbamate + NAD <-> 3-Carbamoyl-2-phenylpropionaldehyde + NADH + H+  (cytosol)
   Genes: lpc:LPC_1984 or reh:H16_B1699 or hya:HY04AAS1_1631 or ret:RHE_CH02884 or rpb:RPB_1148

2. 4-hydroxy-5-phenyltetrahydro-1,3-oxazin-2-one:NAD+ oxidoreductase, EC 1.1.1.1
   4-Hydroxy-5-phenyltetrahydro-1,3-oxazin-2-one + NAD -> 5-Phenyl-1,3-oxazinane-2,4-dione + NADH + H+  (cytosol)
   Genes: lpc:LPC_1984 or reh:H16_B1699 or hya:HY04AAS1_1631 or ret:RHE_CH02884 or rpb:RPB_1148

3. alcophosphamide:NAD+ oxidoreductase, EC 1.1.1.1
   Aldophosphamide + NADH + H+ <-> Alcophosphamide + NAD  (cytosol)
   Genes: lpc:LPC_1984 or reh:H16_B1699 or hya:HY04AAS1_1631 or ret:RHE_CH02884 or rpb:RPB_1148

4. 4-Glutathionyl Cyclophosphamide Hydrolase, EC 2.5.1.18
   GSH + Aldophosphamide <-> 4-Glutathionyl cyclophosphamide + H2O  (cytosol)
   Genes: calh:IJ00_09070 or lph:LPV_2182 or sjp:SJA_C1-19860 or hsi:BOX17_13615

5. tamoxifen,NADPH:oxygen oxidoreductase (N-oxide-forming), EC 1.14.13.8
   Tamoxifen + NADPH + O2 <-> Tamoxifen N-oxide + H2O + NADP  (cytosol)
   Genes: toq:HCG51_04390

Genes: lpc:LPC_1984, reh:H16_B1699, hya:HY04AAS1_1631, ret:RHE_CH02884, rpb:RPB_1148, calh:IJ00_09070, lph:LPV_2182, sjp:SJA_C1-19860, hsi:BOX17_13615, toq:HCG51_04390